One subsystem of 91892.16 (emmamglass/PATHGENN), a genome-scale metabolic model of Legionella pneumophila subsp. fraseri: 17 reactions and 18 genes.
The model file names no subsystems; reactions are grouped by the subsystem or pathway that their identifiers have in BiGG, VMH, KEGG or MetaCyc, so a group may be only a fragment of its pathway.
Gene identifiers with a prefix, such as lpn:lpg2794, appear to be sequence matches in KEGG and can belong to other species.

1. Phosphoglucosamine Mutase, EC 5.4.2.10
   D-Glucosamine phosphate <=> D-Glucosamine1-phosphate  (cytosol)
   Genes: lpn:lpg2794

2. Glucosamine-1-Phosphate N-Acetyltransferase, EC 2.3.1.157
   D-Glucosamine1-phosphate + Acetyl-CoA => CoA + H+ + N-Acetyl-D-glucosamine1-phosphate  (cytosol)
   Genes: lpn:lpg2875 or orb:IPMB12_00550

3. Udp-N-Acetylglucosamine Diphosphorylase, EC 2.7.7.23
   UTP + N-Acetyl-D-glucosamine1-phosphate <=> UDP-N-acetylglucosamine + PPi  (cytosol)
   Genes: lpn:lpg2875 or orb:IPMB12_00550

4. Phosphoenolpyruvate:Udp-N-Acetyl-D-Glucosamine 1-Carboxyvinyl-Transferase, EC 2.5.1.7
   Phosphoenolpyruvate + UDP-N-acetylglucosamine => UDP-N-acetylglucosamine enolpyruvate + Phosphate  (cytosol)
   Genes: lpn:lpg0847 or cug:C1N91_07610

5. UDP-N-acetylmuramate:NADP+ oxidoreductase, EC 1.1.1.158, 1.3.1.98
   NADP + UDP-MurNAc <=> NADPH + H+ + UDP-N-acetylglucosamine enolpyruvate  (cytosol)
   Genes: lpm:LP6_2644

6. UDP-N-acetylmuramate:NADP+ oxidoreductase, EC 1.1.1.158, 1.3.1.98
   UDP-MurNAc + NAD <=> NADH + H+ + UDP-N-acetylglucosamine enolpyruvate  (cytosol)
   Genes: lpm:LP6_2644

7. Udp-N-Acetylglucosamine Hydro-Lyase (Inverting; Udp-2-Acetamido-2,6-Dideoxy-Beta-L-Arabino-Hexos-4-Ulose-Forming), EC 4.2.1.115
   UDP-N-acetylglucosamine => UDP-2-acetamido-2,6-dideoxy-beta-L-arabino-4-hexulose + H2O  (cytosol)
   Genes: hmu:Hmuk_1471

8. UDP-N-acetyl-D-glucosamine 2-epimerase, EC 5.1.3.14
   UDP-N-acetylglucosamine <=> UDP-N-acetyl-D-mannosamine  (cytosol)
   Genes: lpil:LIP_2377

9. CDP-4-dehydro-3,6-dideoxy-D-glucose:NAD+ 3-oxydoreductase, EC 1.17.1.1
   CDP-4-dehydro-3,6-dideoxy-D-glucose + H2O + NAD <=> CDP-4-dehydro-6-deoxy-D-glucose + NADH + H+  (cytosol)
   Genes: msd:MYSTI_07516 or lpo:LPO_3256

10. CDP-4-dehydro-3,6-dideoxy-D-glucose:NADP+ 3-oxydoreductase, EC 1.17.1.1
   H2O + NADP + CDP-4-dehydro-3,6-dideoxy-D-glucose <=> NADPH + H+ + CDP-4-dehydro-6-deoxy-D-glucose  (cytosol)
   Genes: msd:MYSTI_07516 or lpo:LPO_3256

11. phosphoenolpyruvate:N-acetyl-D-mannosamine C-(1-carboxyvinyl)transferase (phosphate-hydrolysing, 2-carboxy-2-oxoethyl-forming), EC 2.5.1.56
   N-Acetyl-D-mannosamine + H2O + Phosphoenolpyruvate => 5-acetamido-3,5-dideoxy-D-glycero-beta-D-galacto-non-2-ulopyranosonate + Phosphate  (cytosol)
   Genes: ssut:TL13_1188

12. Phosphoenolpyruvate:N-Acetyl-D-Mannosamine-6-Phosphate C-(1-Carboxyvinyl)Transferase (Phosphate-Hydrolysing, 2-Carboxy-2-Oxoethyl-Forming), EC 2.5.1.56, 2.5.1.57
   N-Acetylmannosamine 6-phosphate + H2O + Phosphoenolpyruvate => N-Acetylneuraminate 9-phosphate + Phosphate  (cytosol)
   Genes: ssut:TL13_1188

13. chitobiose N-acetylglucosaminohydrolase, EC 3.2.1.52
   Chitobiose + H2O <=> 2 N-Acetyl-beta-D-glucosamine  (cytosol)
   Genes: lpu:LPE509_01975 or lpm:LP6_0874 or pth:PTH_2281

14. rxn07474, EC 2.6.1.87, 2.6.1.92
   UDP-L-Ara4O + L-Glutamate <=> UDP-L-Ara4N + 2-Oxoglutarate  (cytosol)
   Genes: ccel:CCDG5_0718

15. Udp-4-Deoxy-4-Formamido-L-Arabinose:Undecaprenyl-Phosphate 4-Deoxy-4-Formamido-L-Arabinosyltransferase, EC 2.4.2.-, 2.7.8.30
   UDP-L-Ara4FN + H+ + Undecaprenylphosphate <=> Undecaprenyl phosphate alpha-L-Ara4FN + UDP  (cytosol)
   Genes: mfun:GXM21_11515

16. phosphoenolpyruvate:2,4-bis(acetylamino)-2,4,6-trideoxy-beta-L-altropyranose transferase (phosphate-hydrolysing, 2,7-acetylamino-transfering, 2-carboxy-2-oxoethyl-forming), EC 2.5.1.97
   2,4-Bis(acetamido)-2,4,6-trideoxy-beta-L-altropyranose + H2O + Phosphoenolpyruvate => 5,7-Bis(acetylamino)-3,5,7,9-tetradeoxy-L-glycero-alpha-L-manno-2-nonulopyranosonic acid + Phosphate  (cytosol)
   Genes: cste:H3L98_05395

17. CTP:pseudaminate cytidylyltransferase, EC 2.7.7.81
   5,7-Bis(acetylamino)-3,5,7,9-tetradeoxy-L-glycero-alpha-L-manno-2-nonulopyranosonic acid + CTP => CMP-5,7-diacetamido-3,5,7,9-tetradeoxy-L-glycero-alpha-L-manno-non-2-ulopyranosonate + PPi + H+  (cytosol)
   Genes: bhl:Bache_1940

Subsystem: Amino sugar and nucleotide sugar metabolism